Cardiolipin Biosynthesis CL(13:0/14:0/19:0/19:0) (SMP0225617)

Organism: Homo sapiens
Category: Metabolite Pathway / Metabolic

Summary
Cardiolipin (CL) is an important component of the inner mitochondrial membrane where it constitutes about 20% of the total lipid composition. It is essential for the optimal function of numerous enzymes that are involved in mitochondrial energy metabolism (Wikipedia). Cardiolipin biosynthesis occurs mainly in the mitochondria, but there also exists an alternative synthesis route for CDP-diacylglycerol that takes place in the endoplasmic reticulum. This second route may supplement this pathway. All membrane-localized enzymes are coloured dark green in the image. First, dihydroxyacetone phosphate (or glycerone phosphate) from glycolysis is used by the cytosolic enzyme glycerol-3-phosphate dehydrogenase [NAD(+)] to synthesize sn-glycerol 3-phosphate. Second, the mitochondrial outer membrane enzyme glycerol-3-phosphate acyltransferase esterifies an acyl-group to the sn-1 position of sn-glycerol 3-phosphate to form 1-acyl-sn-glycerol 3-phosphate (lysophosphatidic acid or LPA). Third, the enzyme 1-acyl-sn-glycerol-3-phosphate acyltransferase converts LPA into phosphatidic acid (PA or 1,2-diacyl-sn-glycerol 3-phosphate) by esterifying an acyl-group to the sn-2 position of the glycerol backbone. PA is then transferred to the inner mitochondrial membrane to continue cardiolipin synthesis. Fourth, magnesium-dependent phosphatidate cytidylyltransferase catalyzes the conversion of PA into CDP-diacylglycerol. Fifth, CDP-diacylglycerol--glycerol-3-phosphate 3-phosphatidyltransferase synthesizes phosphatidylglycerophosphate (PGP). Sixth, phosphatidylglycerophosphatase and protein-tyrosine phosphatase dephosphorylates PGP to form phosphatidylglycerol (PG). Last, cardiolipin synthase catalyzes the synthesis of cardiolipin by transferring a phosphatidyl group from a second CDP-diacylglycerol to PG. It requires a divalent metal cation cofactor.

Proteins
Glycerol-3-phosphate dehydrogenase [NAD(+)], cytoplasmic (GPD1, P21695); 1-Acyl-sn-glycerol-3-phosphate acyltransferase epsilon (AGPAT5, Q9NUQ2); Phosphatidate cytidylyltransferase 2 (CDS2, O95674); CDP-diacylglycerol--glycerol-3-phosphate 3-phosphatidyltransferase, mitochondrial (PGS1, Q32NB8); Phosphatidylglycerophosphatase and protein-tyrosine phosphatase 1 (PTPMT1, Q8WUK0); Cardiolipin synthase (CRLS1, Q9UJA2); Glycerol-3-phosphate acyltransferase

Genes in the diagram
GPAM

Metabolites
CDP-DG(19:0/19:0); Coenzyme A; Cytidine monophosphate; Cytidine triphosphate; Dihydroxyacetone phosphate; Glycerol 3-phosphate; Hydrogen Ion; NAD; NADH; PG(16:0/16:0); Phosphate; Pyrophosphate; Tetradecanoyl-CoA ; Tridecanoyl-CoA; Water

Reactions among these elements
1. Dihydroxyacetone phosphate + NADH => Glycerol 3-phosphate + NAD; catalyst: Glycerol-3-phosphate dehydrogenase [NAD(+)], cytoplasmic (GPD1)

References
PMID 16678169, PMID 21173190, PMID 22409430, PMID 18238778, PMID 24549054, PMID 7772607, PMID 14702039, PMID 17974005